filtered-Reactions.tbl (DriesClose/Validation-PaRMMoSaHN): propanoate fermentation to 2-methylbutanoate
Organism: an organism or community that the file does not name
26 reactions and 12 genes.

1. Succinyl-CoA:acetyl-CoA C-acyltransferase (rxn00598_c0), EC 2.3.1.9, 2.3.1.16
   CoA + 3-Oxoadipyl-CoA => Acetyl-CoA + Succinyl-CoA  (cytosol)
   Genes: HFBJIN_02335 or HFBJIN_18645
   KEGG R00829; MetaNetX MNXR94967

2. acetyl-CoA:propanoyl-CoA 2-C-acetyltransferase (rxn00676_c0), EC 2.3.1.9, 2.3.1.16
   Acetyl-CoA + Propionyl-CoA <=> CoA + 2-Methylacetoacetyl-CoA  (cytosol)
   Genes: HFBJIN_02335 or HFBJIN_18645
   KEGG R00927; MetaNetX MNXR95195

3. Acetyl-CoA:propanoate CoA-transferase (rxn00677_c0), EC 2.8.3.1
   Acetyl-CoA + Propionate <=> Acetate + Propionyl-CoA  (cytosol)
   Genes: HFBJIN_10585 or HFBJIN_17070 or HFBJIN_17395 or HFBJIN_19550 or HFBJIN_23095
   KEGG R00928; MetaNetX MNXR106755

4. rxn03798 (rxn03798_c0), EC 2.8.3.1
   Acetate + Lactoyl-CoA <=> H+ + Acetyl-CoA + L-Lactate  (cytosol)
   Genes: HFBJIN_10585 or HFBJIN_17070 or HFBJIN_17395 or HFBJIN_19550 or HFBJIN_23095
   KEGG R05508; MetaNetX MNXR109644

5. butanoyl-CoA:acetyl-CoA C-butanoyltransferase (rxn00874_c0), EC 2.3.1.9, 2.3.1.16
   Acetyl-CoA + Butyryl-CoA <=> CoA + 3-Oxohexanoyl-CoA  (cytosol)
   Genes: HFBJIN_02335 or HFBJIN_18645
   KEGG R01177; MetaNetX MNXR95196

6. Octanoyl-CoA:acetyl-CoA C-acyltransferase (rxn02680_c0), EC 2.3.1.9, 2.3.1.16
   Acetyl-CoA + Octanoyl-CoA <=> CoA + 3-Oxodecanoyl-CoA  (cytosol)
   Genes: HFBJIN_02335 or HFBJIN_18645
   KEGG R03778; MetaNetX MNXR95198

7. myristoyl-CoA:acetylCoA C-myristoyltransferase (rxn02804_c0), EC 2.3.1.9, 2.3.1.16
   Acetyl-CoA + Myristoyl-CoA <=> CoA + 3-Oxopalmitoyl-CoA  (cytosol)
   Genes: HFBJIN_02335 or HFBJIN_18645
   KEGG R03991; MetaNetX MNXR95203

8. Decanoyl-CoA:acetyl-CoA C-acyltransferase (rxn03243_c0), EC 2.3.1.9, 2.3.1.16
   Acetyl-CoA + Decanoyl-CoA <=> CoA + 3-Oxododecanoyl-CoA  (cytosol)
   Genes: HFBJIN_02335 or HFBJIN_18645
   KEGG R04742; MetaNetX MNXR95200

9. Hexanoyl-CoA:acetyl-CoA C-acyltransferase (rxn03248_c0), EC 2.3.1.9, 2.3.1.16
   Acetyl-CoA + Hexanoyl-CoA <=> CoA + 3-Oxooctanoyl-CoA  (cytosol)
   Genes: HFBJIN_02335 or HFBJIN_18645
   KEGG R04747; MetaNetX MNXR109092

10. rxn03796 (rxn03796_c0), EC 2.3.1.9, 2.3.1.16
   CoA + Benzoyl acetyl-CoA <=> H+ + Acetyl-CoA + Benzoyl-CoA  (cytosol)
   Genes: HFBJIN_02335 or HFBJIN_18645
   KEGG R05506; MetaNetX MNXR109642

11. Acyl-CoA:acetyl-CoA C-acyltransferase (rxn05831_c0), EC 2.3.1.9, 2.3.1.16
   Acetyl-CoA + Acyl-CoA <=> CoA + 3-Oxoacyl-CoA  (cytosol)
   Genes: HFBJIN_02335 or HFBJIN_18645
   KEGG R00391; MetaNetX MNXR100928

12. Lauroyl-CoA:acetyl-CoA C-acyltransferase (rxn06510_c0), EC 2.3.1.9, 2.3.1.16
   Acetyl-CoA + Lauroyl-CoA <=> CoA + 3-Oxotetradecanoyl-CoA  (cytosol)
   Genes: HFBJIN_02335 or HFBJIN_18645
   KEGG R03858; MetaNetX MNXR95201

13. rxn07681 (rxn07681_c0), EC 2.3.1.9, 2.3.1.16
   Acetyl-CoA + OPC6-CoA <=> CoA + 3-Oxo-OPC8-CoA  (cytosol)
   Genes: HFBJIN_02335 or HFBJIN_18645
   KEGG R07891; MetaNetX MNXR111474

14. rxn07685 (rxn07685_c0), EC 2.3.1.9, 2.3.1.16
   Acetyl-CoA + OPC4-CoA <=> CoA + 3-Oxo-OPC6-CoA  (cytosol)
   Genes: HFBJIN_02335 or HFBJIN_18645
   KEGG R07895; MetaNetX MNXR111478

15. rxn07689 (rxn07689_c0), EC 2.3.1.9, 2.3.1.16
   Acetyl-CoA + (+)-7-Isojasmonic acid CoA <=> CoA + 3-Oxo-OPC4-CoA  (cytosol)
   Genes: HFBJIN_02335 or HFBJIN_18645
   KEGG R07899; MetaNetX MNXR111482

16. rxn07727 (rxn07727_c0), EC 2.3.1.9, 2.3.1.16
   Acetyl-CoA + (4Z,7Z,10Z,13Z,16Z,19Z)-Docosahexaenoyl-CoA <=> CoA + (6Z,9Z,12Z,15Z,18Z,21Z)-3-Oxotetracosahexa-6,9,12,15,18,21-enoyl-CoA  (cytosol)
   Genes: HFBJIN_02335 or HFBJIN_18645
   KEGG R07937; MetaNetX MNXR111520

17. rxn07743 (rxn07743_c0), EC 2.3.1.9, 2.3.1.16
   Acetyl-CoA + (4Z,7Z,10Z,13Z,16Z)-Docosapentaenoyl-CoA <=> CoA + (6Z,9Z,12Z,15Z,18Z)-3-Oxotetracosapenta-6,9,12,15,18-enoyl-CoA  (cytosol)
   Genes: HFBJIN_02335 or HFBJIN_18645
   KEGG R07953; MetaNetX MNXR111536

18. 7-methyl-3-oxo-6-octenoyl-CoA:acetyl-CoA C-acyltransferase (rxn07880_c0), EC 2.3.1.9, 2.3.1.16
   CoA + 7-Methyl-3-oxo-6-octenoyl-CoA <=> Acetyl-CoA + 5-Methylhex-4-enoyl-CoA  (cytosol)
   Genes: HFBJIN_02335 or HFBJIN_18645
   KEGG R08091; MetaNetX MNXR111670

19. 3-methylcrotonyl-CoA:acetyl-CoA C-acyltransferase (rxn07884_c0), EC 2.3.1.9, 2.3.1.16
   CoA + 5-Methyl-3-oxo-4-hexenoyl-CoA <=> H+ + Acetyl-CoA + Dimethylacryloyl-CoA  (cytosol)
   Genes: HFBJIN_02335 or HFBJIN_18645
   KEGG R08095; MetaNetX MNXR111674

20. lactoyl-CoA:propanoate CoA-transferase (rxn01056_c0), EC 2.8.3.1
   Propionate + Lactoyl-CoA <=> H+ + L-Lactate + Propionyl-CoA  (cytosol)
   Genes: HFBJIN_10585 or HFBJIN_17070 or HFBJIN_17395 or HFBJIN_19550 or HFBJIN_23095
   KEGG R01449; MetaNetX MNXR106999

21. (S)-3-Hydroxybutanoyl-CoA hydro-lyase (rxn02167_c0), EC 4.2.1.150
   (S)-3-Hydroxybutyryl-CoA <=> H2O + Crotonyl-CoA  (cytosol)
   Genes: HFBJIN_23100
   KEGG R03026; MetaNetX MNXR97883

22. (3R)-3-Hydroxybutanoyl-CoA hydro-lyase (rxn02168_c0), EC 4.2.1.150
   (R)-3-Hydroxybutanoyl-CoA <=> H2O + Crotonyl-CoA  (cytosol)
   Genes: HFBJIN_23100
   KEGG R03027; MetaNetX MNXR107898

23. rxn03874 (rxn03874_c0), EC 4.2.1.150
   H2O + H+ + Crotonyl-CoA <=> 3-Hydroxybutanoyl-CoA  (cytosol)
   Genes: HFBJIN_23100
   KEGG R05595; MetaNetX MNXR109706

24. 2-methyl-branched-chain-acyl-CoA:NAD+ 2-oxidoreductase (rxn02267_c0), EC 1.3.8.5, 1.3.1.52
   H+ + NADH + Tiglyl-CoA => NAD + 2-Methylbutyryl-CoA  (cytosol)
   Genes: HFBJIN_01725 or HFBJIN_10560 or HFBJIN_14920 or HFBJIN_26130

25. acetyl-CoA C-acyltransferase, putative / 3-ketoacyl-CoA thiolase, putative (rxn03288_c0), EC 2.3.1.9, 2.3.1.16
   CoA + 3alpha,7alpha-Dihydroxy-5beta-24-oxocholestanoyl-CoA => Propionyl-CoA + Chenodeoxyglycocholoyl-CoA  (cytosol)
   Genes: HFBJIN_02335 or HFBJIN_18645

26. 3-ketoacyl-CoA thiolase (rxn08767_c0), EC 2.3.1.9, 2.3.1.16
   CoA + 3-Oxostearoyl-CoA => H+ + Acetyl-CoA + Palmitoyl-CoA  (cytosol)
   Genes: HFBJIN_02335 or HFBJIN_18645

Genes: HFBJIN_02335, HFBJIN_18645, HFBJIN_10585, HFBJIN_17070, HFBJIN_17395, HFBJIN_19550, HFBJIN_23095, HFBJIN_23100, HFBJIN_01725, HFBJIN_10560, HFBJIN_14920, HFBJIN_26130